One subsystem of Kluyvera_ascorbata_ATCC_33433 (opencobra/cobratoolbox), a genome-scale metabolic model of Kluyvera ascorbata ATCC 33433: 17 reactions and 16 genes.

1. ATP phosphoribosyltransferase, EC 2.4.2.17
   ATP + 5-Phospho-alpha-D-ribose 1-diphosphate -> Diphosphate + 1-(5-Phosphoribosyl)-ATP  (cytosol)
   Genes: g.241367.CDS.2996

2. phosphoribosyl-ATP pyrophosphatase, EC 3.6.1.31
   H2O + 1-(5-Phosphoribosyl)-ATP -> H+ + Diphosphate + 1-(5-Phosphoribosyl)-AMP  (cytosol)
   Genes: g.241367.CDS.2704 and g.241367.CDS.2704

3. phosphoribosyl-AMP cyclohydrolase, EC 3.5.4.19
   H2O + 1-(5-Phosphoribosyl)-AMP -> 1-(5-Phosphoribosyl)-5-[(5-phosphoribosylamino)methylideneamino]imidazole-4-carboxamide  (cytosol)
   Genes: g.241367.CDS.2704 and g.241367.CDS.2704

4. 1-(5-phosphoribosyl)-5-[(5-phosphoribosylamino)methylideneamino)imidazole-4-carboxamide isomerase, EC 5.3.1.16
   1-(5-Phosphoribosyl)-5-[(5-phosphoribosylamino)methylideneamino]imidazole-4-carboxamide <-> 5-[(5-phospho-1-deoxyribulos-1-ylamino)methylideneamino]-1-(5-phosphoribosyl)imidazole-4-carboxamide  (cytosol)
   Genes: g.241367.CDS.2074

5. Imidazole-glycerol-3-phosphate synthase, EC 2.4.2.-, 4.1.3.-, 4.3.2.
   L-glutamine + 5-[(5-phospho-1-deoxyribulos-1-ylamino)methylideneamino]-1-(5-phosphoribosyl)imidazole-4-carboxamide -> H+ + L-glutamate(1-) + 5-Amino-1-(5-Phospho-D-ribosyl)imidazole-4-carboxamide + D-erythro-1-(Imidazol-4-yl)glycerol 3-phosphate  (cytosol)
   Genes: g.241367.CDS.2461 and g.241367.CDS.2556

6. imidazoleglycerol-phosphate dehydratase, EC 4.2.1.19
   D-erythro-1-(Imidazol-4-yl)glycerol 3-phosphate -> H2O + 3-(Imidazol-4-yl)-2-oxopropyl phosphate  (cytosol)
   Genes: g.241367.CDS.2835

7. Histidinol-phosphate aminotransferase (EC 2.6.1.9)
   2-Oxoglutarate + L-Histidinol phosphate <-> L-glutamate(1-) + 3-(Imidazol-4-yl)-2-oxopropyl phosphate  (cytosol)
   Genes: unknown gene and g.241367.CDS.2202

8. Nforglu[c] amidohydrolase, EC 3.5.1.68
   H2O + N-Formyl-L-glutamate <-> L-glutamate(1-) + Formate  (cytosol)
   Genes: g.241367.CDS.983

9. histidinol-phosphatase, EC 3.1.3.15
   H2O + L-Histidinol phosphate -> phosphate + L-Histidinol  (cytosol)
   Genes: g.241367.CDS.2835

10. histidinol dehydrogenase, EC 1.1.1.23
   H2O + 2 NAD+ + L-Histidinol -> 3 H+ + 2 NADH + L-histidine  (cytosol)
   Genes: g.241367.CDS.2575

11. histidine decarboxylase, EC 4.1.1.22, 4.1.1.28
   H+ + L-histidine -> CO2 + histamium  (cytosol)
   Genes: g.241367.CDS.3802

12. L-histidinol:NAD+ oxidoreductase
   NAD+ + L-Histidinol <-> H+ + NADH + L-Histidinal  (cytosol)
   Genes: g.241367.CDS.2575 or g.241367.CDS.2575

13. L-histidinal:NAD+ oxidoreductase
   H2O + NAD+ + L-Histidinal -> 2 H+ + NADH + L-histidine  (cytosol)
   Genes: g.241367.CDS.2575 or g.241367.CDS.2575

14. Imidazole acetaldeyde dehydrogenase, EC 1.2.1.3
   H2O + NAD+ + imidazole-4-acetaldehyde -> 2 H+ + NADH + imidazol-4-ylacetate  (cytosol)
   Genes: g.241367.CDS.1844 or g.241367.CDS.355

15. iad[c] amidohydrolase
   H2O + Indole-3-acetamide -> Ammonium + indole-3-acetate  (cytosol)
   Genes: g.241367.CDS.2806 or g.241367.CDS.2837

16. Imidazolonepropionase, EC 3.5.2, 3.5.2.7
   H2O + 4-Imidazolone-5-propanoate -> H+ + N-Formimidoyl-L-glutamate  (cytosol)
   Genes: g.241367.CDS.3380

17. formimidoylglutamase, EC 3.5.3.8
   H2O + H+ + N-Formimidoyl-L-glutamate -> L-glutamate(1-) + Formamide  (cytosol)
   Genes: g.241367.CDS.3077

Subsystem: Histidine metabolism